Triacylglycerol Degradation TG(18:1(11Z)/18:3(6Z,9Z,12Z)/18:0) (SMP0012961, PW013824)

Organism: Arabidopsis thaliana
Category: Metabolite Pathway / Metabolic

Reactions:
1. Water + TG(18:1(11Z)/18:3(6Z,9Z,12Z)/18:0) => Stearic acid + Hydrogen Ion + DG(18:1(11Z)/18:3(6Z,9Z,12Z)/0:0); catalyst: triacylglycerol lipase (SDP1); EC 3.1.1.3
2. Water + DG(18:1(11Z)/18:3(6Z,9Z,12Z)/0:0) => MG(0:0/18:3(6Z,9Z,12Z)/0:0) + Hydrogen Ion + cis-Vaccenic acid; catalyst: diglyceride lipase (?); EC 3.1.1.34/3.1.1.79
3. MG(0:0/18:3(6Z,9Z,12Z)/0:0) => MG(18:3(6Z,9Z,12Z)/0:0/0:0); spontaneous
4. Water + MG(18:3(6Z,9Z,12Z)/0:0/0:0) => Glycerol + Gamma-Linolenic acid + Hydrogen Ion; catalyst: acylhydrolase (DSEL); EC 3.1.1.23
5. Glycerol + Adenosine triphosphate <=> Adenosine diphosphate + Hydrogen Ion + Glycerol 3-phosphate; catalyst: glycerol kinase (NHO1); EC 2.7.1.30
6. Transport: Glycerol 3-phosphate [Cytosol] => Glycerol 3-phosphate [Mitochondrial Inner Membrane]; transporter: glycerol 3-phosphate transporter (?)
7. Glycerol 3-phosphate + an electron-transfer quinone => Glycerone phosphate + electron-transfer quinol; catalyst: glycerol-3-phosphate dehydrogenase (SDP6); EC 1.1.5.3

Linked pathways:
diacylglycerol and triacylglycerol biosynthesis via TG(18:1(11Z)/18:3(6Z,9Z,12Z)/18:0)

Proteins:
glycerol kinase (NHO1, Q9M8L4); acylhydrolase (DSEL, O49523); glycerol 3-phosphate transporter (?, Z0Z000); glycerol-3-phosphate dehydrogenase (SDP6, Q9SS48); diglyceride lipase (?, Z0Z000); triacylglycerol lipase (SDP1, Q9LZA6)

Metabolites:
Adenosine diphosphate; Adenosine triphosphate; DG(18:1(11Z)/18:3(6Z,9Z,12Z)/0:0); Gamma-Linolenic acid; Glycerol; Glycerol 3-phosphate; Glycerone phosphate; Hydrogen Ion; MG(0:0/18:3(6Z,9Z,12Z)/0:0); MG(18:3(6Z,9Z,12Z)/0:0/0:0); Stearic acid; TG(18:1(11Z)/18:3(6Z,9Z,12Z)/18:0); Water; an electron-transfer quinone; cis-Vaccenic acid; electron-transfer quinol

Description:
In higher plants, the primary seed storage reserve is triacylglycerol rather than carbohydrates. Thus, triacylglycerol degradation is an important pathway from which plants obtain energy for growth. First, triacylglycerol lipase, an enzyme localized to the oil body (storage vacuole) membrane, catalyzes the conversion of a triglyceride into a 1,2-diglyceride. Second, the predicted enzyme diglyceride lipase (coloured orange in the image) is theorized to catalyze the conversion of a 1,2-diglyceride iinto a 2-acylglycerol. Third, a 2-acylglycerol is spontaneously converted into a 1-monoglyceride. Fourth, acylhydrolase catalyzes the conversion of a 1-monoglyceride into glycerol. Fifth, glycerol kinase catalyzes the conversion of glycerol into glycerol 3-phosphate. Sixth, glycerol-3-phosphate dehydrogenase (coloured dark green in the image), localized to the mitochondrial inner membrane, catalyzes the conversion of glycerol 3-phosphate into glycerone phosphate.

References:
PMID 22303259, PMID 21477884, PMID 14756771, PMID 12586344, PMID 11130712, PMID 27862469, PMID 11130713